One subsystem of Bifidobacterium adolescentis ATCC 15703 (Lishijiagg/GEM_for_AI_training), a genome-scale metabolic model of Bifidobacterium adolescentis ATCC 15703: 3 reactions and 3 genes.
The model file names no subsystems; reactions are grouped by the subsystem or pathway that their identifiers have in BiGG, VMH, KEGG or MetaCyc, so a group may be only a fragment of its pathway.

1. Phosphoserine Transaminase, EC 2.6.1.52
   3-phosphonatooxypyruvate(3-) + L-glutamate -> 2-Oxoglutarate + O-Phospho-L-serine  (cytosol)
   Genes: 367928.6.410_2.peg

2. Phosphoserine Phosphatase (L-Serine), EC 3.1.3.3
   H2O + O-Phospho-L-serine -> phosphate + L-serine  (cytosol)
   Genes: 367928.6.591_4.peg

3. Glycine Hydroxymethyltransferase, Reversible, EC 2.1.2.1
   L-serine + 5,6,7,8-Tetrahydrofolate <-> Glycine + H2O + 5,10-Methylenetetrahydrofolate  (cytosol)
   Genes: 367928.6.975.peg

Subsystem: Glycine and Serine Metabolism